A KEGG organism pathway
Organism: Francisella tularensis subsp. holarctica VT68 (Prokaryotes > Bacteria > other Gammaproteobacteria > Francisella)
Projected from a reference pathway through KEGG orthologs, so not all of it need apply to this organism.

Reactions:
Propanoyl-CoA <=> Propionyladenylate. Propionyladenylate + CoA <=> AMP + Propanoyl-CoA (R00926, EC 6.2.1.1). Catalysed by acetyl-CoA synthetase: CH67_1735.
Propionyladenylate <=> Propanoate. ATP + Propanoate <=> Diphosphate + Propionyladenylate (R01354, EC 6.2.1.1). Catalysed by acetyl-CoA synthetase: CH67_1735.
Propanoyl phosphate <=> Propanoyl-CoA. Propanoyl-CoA + Orthophosphate <=> Propanoyl phosphate + CoA (R00921, EC 2.3.1.8). Catalysed by phosphate acetyltransferase: pta (CH67_267).
Enzyme N6-(dihydrolipoyl)lysine => Enzyme N6-(lipoyl)lysine. Enzyme N6-(dihydrolipoyl)lysine + NAD+ <=> Enzyme N6-(lipoyl)lysine + NADH + H+ (R07618, EC 1.8.1.4). Catalysed by dihydrolipoyl dehydrogenase: lpdA (CH67_597).
Propanoate <=> Propanoyl phosphate. ATP + Propanoate <=> ADP + Propanoyl phosphate (R01353, EC 2.7.2.1). Catalysed by acetate kinase: ackA (CH67_266).
Acetyl-CoA => Malonyl-CoA. ATP + Acetyl-CoA + HCO3- <=> ADP + Orthophosphate + Malonyl-CoA (R00742, EC 6.4.1.2). Catalysed by acetyl-CoA carboxylase, biotin carboxylase subunit: accC (CH67_1992); acetyl-CoA carboxylase carboxyl transferase subunit alpha: accA (CH67_578); acetyl-CoA carboxylase carboxyl transferase subunit beta: accD (CH67_1686); acetyl-CoA carboxylase biotin carboxyl carrier protein: accB (CH67_1993).
Succinate <=> Succinyl-CoA. ATP + Succinate + CoA <=> ADP + Orthophosphate + Succinyl-CoA (R00405, EC 6.2.1.5). Catalysed by succinyl-CoA synthetase alpha subunit: sucD (CH67_1953); succinyl-CoA synthetase beta subunit: sucC (CH67_1952).
Methylglyoxal => Hydroxyacetone. Methylglyoxal + NADPH + H+ <=> Hydroxyacetone + NADP+ (R02528, EC 1.1.1.-). Catalysed by NADP-dependent alcohol dehydrogenase: CH67_1313.

Compounds on the reference map, across all species:
Acetyl-CoA; Succinate; Thiamin diphosphate; Malonyl-CoA; Succinyl-CoA; beta-Alanine; Propanoyl-CoA; 2-Oxobutanoate; Glycerone phosphate; Propanoate; (S)-Lactate; 3-Oxopropanoate; (S)-Lactaldehyde; Propanal; Acrylic acid; Methylglyoxal; Propane-1,2-diol; (S)-Methylmalonyl-CoA; Propynoate; Lactoyl-CoA; Propenoyl-CoA; 3-Hydroxypropanoate; (R)-Methylmalonyl-CoA; Methylmalonate; 2-Methylcitrate; beta-Alanyl-CoA; Propanoyl phosphate; (Z)-But-2-ene-1,2,3-tricarboxylate; (2S,3R)-3-Hydroxybutane-1,2,3-tricarboxylate; Hydroxyacetone; 3-Hydroxypropionyl-CoA; Propane-1-ol; Propionyladenylate; 2-Hydroxybutanoic acid; 3-Oxopropionyl-CoA; (S)-Methylmalonate semialdehyde; Enzyme N6-(lipoyl)lysine; Enzyme N6-(dihydrolipoyl)lysine; 2-(alpha-Hydroxypropyl)thiamine diphosphate; Enzyme N6-(S-propyldihydrolipoyl)lysine; 2-Methyl-trans-aconitate

The pathway described above: Propanoate metabolism - Francisella tularensis subsp. holarctica VT68
KEGG pathway ftv00640
Class: Metabolism > Carbohydrate metabolism

Related pathways:
Glycolysis / Gluconeogenesis; Citrate cycle (TCA cycle); Glycine, serine and threonine metabolism; Cysteine and methionine metabolism; Valine, leucine and isoleucine degradation; beta-Alanine metabolism; Pyruvate metabolism; C5-Branched dibasic acid metabolism; Pantothenate and CoA biosynthesis
